AGORA2 Klebsiella pneumoniae ATCC BAA 1705: Fatty acid biosynthesis
Organism: Klebsiella pneumoniae ATCC BAA 1705
3 reactions and 4 genes.
Reactions are grouped by the subsystem they have in other AGORA2 strains.

reaction | equation | compartment | EC | gene rule | PMID
3-Hydroxy-OPC4-CoA :NAD+ Oxidoreductase | 3-Hydroxy-OPC4-CoA + NAD+ <=> 3-Oxo-OPC4-CoA + H+ + NADH | cytoplasm | - | KPBAA1705_RS22185 or WP_071526697.1 or KPBAA1705_RS02685 or KPBAA1705_RS07005 | -
3-Hydroxy-OPC6-CoA:NAD+ Oxidoreductase | 3-Hydroxy-OPC6-CoA + NAD+ <=> 3-Oxo-OPC6-CoA + H+ + NADH | cytoplasm | - | KPBAA1705_RS07005 or KPBAA1705_RS02685 or WP_071526697.1 or KPBAA1705_RS22185 | -
3-Hydroxy-OPC8-CoA:NAD+ Oxidoreductase | 3-Hydroxy-OPC8-CoA + NAD+ <=> 3-Oxo-OPC8-CoA + H+ + NADH | cytoplasm | - | KPBAA1705_RS02685 or KPBAA1705_RS07005 or WP_071526697.1 or KPBAA1705_RS22185 | -

Genes: KPBAA1705_RS22185, WP_071526697.1, KPBAA1705_RS02685, KPBAA1705_RS07005